Purine metabolism (De novo) in an organism or community that the file does not name
Subsystem of SRR9205690.asm1 (Gibbons-Lab/2021_microbiome_course_data), a genome-scale metabolic model of an organism or community that the file does not name. It holds 3 reactions and 4 genes.
The model file names no subsystems; reactions are grouped by the subsystem or pathway that their identifiers have in BiGG, VMH, KEGG or MetaCyc, so a group may be only a fragment of its pathway.

1. Phosphoribosylamine---glycine ligase, EC 6.3.4.13
   ATP + Glycine + 5-Phospho-beta-D-ribosylamine <=> ADP + N1-(5-Phospho-D-ribosyl)glycinamide + H+ + Phosphate  (cytosol)
   Genes: k141_35_14

2. Phosphoribosylformylglycinamidine cyclo-ligase, EC 6.3.3.1
   ATP + 2-(Formamido)-N1-(5-phospho-D-ribosyl)acetamidine => ADP + 5-amino-1-(5-phospho-D-ribosyl)imidazole + Phosphate + H+  (cytosol)
   Genes: k141_35_17

3. Phosphoribosylaminoimidazole carboxylase  ATP dependent
   5-amino-1-(5-phospho-D-ribosyl)imidazole + ATP + CO2 + H2O => 5-amino-1-(5-phospho-D-ribosyl)imidazole-4-carboxylate + ADP + 2 H+ + Phosphate  (cytosol)
   Genes: k141_35_21 and k141_35_22